One subsystem of AGORA 1.03 Veillonella dispar ATCC 17748, a genome-scale metabolic model of Veillonella dispar ATCC 17748: 6 reactions and 6 genes.

1. 4-Hydroxy-L-threonine synthase, EC 4.2.3, 4.2.3.1
   H2O + O-Phospho-4-hydroxy-L-threonine -> 4-Hydroxy-L-threonine + phosphate  (cytosol)
   Genes: g.2193.peg.851

2. Erythrose 4-phosphate dehydrogenase, EC 1.2.1.72
   D-Erythrose 4-phosphate + H2O + NAD+ <-> 4-Phospho-D-erythronate + 2 H+ + NADH  (cytosol)
   Genes: 546273.3.peg.1347

3. Erythronate 4-phosphate (4per) dehydrogenase, EC 1.1.1.290
   4-Phospho-D-erythronate + NAD+ <-> H+ + NADH + 2-Oxo-3-hydroxy-4-phosphobutanoate  (cytosol)
   Genes: 546273.3.peg.1148

4. Pyridoxamine Kinase, EC 2.7.1.35
   ATP + Pyridoxamine -> ADP + H+ + Pyridoxamine 5-phosphate  (cytosol)
   Genes: g.2193.peg.646 or g.2193.peg.883

5. Pyridoxal Kinase, EC 2.7.1.35
   ATP + Pyridoxal -> ADP + H+ + Pyridoxal 5-phosphate  (cytosol)
   Genes: 546273.3.peg.1377

6. Pyridoxine Kinase, EC 2.7.1.35
   ATP + Pyridoxine -> ADP + H+ + Pyridoxine 5-phosphate  (cytosol)
   Genes: g.2193.peg.646 or g.2193.peg.883

Subsystem: Vitamin B6 metabolism